Glyoxylate and dicarboxylate metabolism in an organism or community that the file does not name
Subsystem of Sphingomonas_sp_MAG_01_testmultiplegenomes (TheMEMOLab/SalmonMicrobialGenomeAtlas_SMGA), a genome-scale metabolic model of an organism or community that the file does not name. It holds 6 reactions and 8 genes.

- (R)-3-hydroxybutanoyl-CoA(4-) + Nicotinamide adenine dinucleotide phosphate <=> Acetoacetyl-CoA + proton + Nicotinamide adenine dinucleotide phosphate - reduced in the cytosol. (R)-3-Hydroxybutanoyl-CoA:NADP+ oxidoreductase, encoded by Sphingomonas_sp._MAG_01__testmultiplegenomes.RAST.CDS.3496.
- Formate + Nicotinamide adenine dinucleotide => Carbon dioxide + Nicotinamide adenine dinucleotide - reduced in the cytosol. Formate Dehydrogenase (EC 1.2.1.2), encoded by (Sphingomonas_sp._MAG_01__testmultiplegenomes.RAST.CDS.455 or Sphingomonas_sp._MAG_01__testmultiplegenomes.RAST.CDS.3) or Sphingomonas_sp._MAG_01__testmultiplegenomes.RAST.CDS.5.
- Coenzyme A + proton + L-malate <=> Acetyl-CoA + glyoxylate + Water in the cytosol. Glyoxylate synthase, reversible, encoded by Sphingomonas_sp._MAG_01__testmultiplegenomes.RAST.CDS.596.
- glyoxylate + proton + Nicotinamide adenine dinucleotide - reduced => glycolate + Nicotinamide adenine dinucleotide in the cytosol. Glycolate dehydrogenase (NAD) (EC 1.1.1.26, 1.1.1.29, 1.1.1.79), encoded by Sphingomonas_sp._MAG_01__testmultiplegenomes.RAST.CDS.3787.
- glyoxylate + proton + Nicotinamide adenine dinucleotide phosphate - reduced => glycolate + Nicotinamide adenine dinucleotide phosphate in the cytosol. Glycolate Dehydrogenase (NADP) (EC 1.1.1.79), encoded by Sphingomonas_sp._MAG_01__testmultiplegenomes.RAST.CDS.3787 or Sphingomonas_sp._MAG_01__testmultiplegenomes.RAST.CDS.3787.
- 2-phosphonatoglycolate(3-) + Water => glycolate + hydrogenphosphate in the cytosol. Phosphoglycolate Phosphatase (EC 3.1.3.18), encoded by Sphingomonas_sp._MAG_01__testmultiplegenomes.RAST.CDS.342 or Sphingomonas_sp._MAG_01__testmultiplegenomes.RAST.CDS.913.